# Biosynthesis of amino acids - Oceanimonas pelagia
KEGG pathway ope01230
Organism: Oceanimonas pelagia (Prokaryotes > Bacteria > other Gammaproteobacteria > Oceanimonas)
The steps and any description are KEGG's general ones. This genome's genes are matched to them by orthology.
Class: Pathway map

This map presents a modular architecture of the biosynthesis pathways of twenty amino acids, which may be viewed as consisting of the core part and its extensions. The core part is the KEGG module for conversion of three-carbon compounds from glyceraldehyde-3P to pyruvate, together with the pathways around serine and glycine. This KEGG module is the most conserved one in the KEGG MODULE database and is found in almost all the completely sequenced genomes. The extensions are the pathways containing the reaction modules RM001, RM033, RM032, and RM002 for biosynthesis of branched-chain amino acids (left) and basic amino acids (bottom), and the pathways for biosynthesis of histidine and aromatic amino acids (top right). It is interesting to note that the so-called essential amino acids that cannot be synthesized in human and other organisms generally appear in these extensions. Furthermore, the bottom extension of basic amino acids appears to be most divergent containing multiple pathways for lysine biosynthesis and multiple gene sets for arginine biosynthesis.

## Valine/isoleucine biosynthesis, pyruvate => valine / 2-oxobutanoate => isoleucine (module M00019, complete in this genome)
(1) Pyruvate => (S)-2-Acetolactate. (S)-2-Acetolactate + CO2 <=> 2 Pyruvate (R00226, EC 2.2.1.6). Catalysed by acetolactate synthase I/II/III large subunit: PU634_00885, ilvG (PU634_16010); acetolactate synthase I/III small subunit: ilvN (PU634_00890); acetolactate synthase II small subunit: ilvM (PU634_16015).
(2) (S)-2-Acetolactate <=> 3-Hydroxy-3-methyl-2-oxobutanoic acid (R05071, EC 1.1.1.86). Catalysed by ketol-acid reductoisomerase: ilvC (PU634_00115).
(3) 3-Hydroxy-3-methyl-2-oxobutanoic acid => (R)-2,3-Dihydroxy-3-methylbutanoate. (R)-2,3-Dihydroxy-3-methylbutanoate + NADP+ <=> 3-Hydroxy-3-methyl-2-oxobutanoic acid + NADPH + H+ (R04440, EC 1.1.1.86). Catalysed by ketol-acid reductoisomerase: ilvC.
Alternative to steps 2-3: (S)-2-Acetolactate => (R)-2,3-Dihydroxy-3-methylbutanoate. (R)-2,3-Dihydroxy-3-methylbutanoate + NADP+ <=> (S)-2-Acetolactate + NADPH + H+ (R04439, EC 1.1.1.86). Catalysed by ketol-acid reductoisomerase: ilvC.
(4) (R)-2,3-Dihydroxy-3-methylbutanoate => 3-Methyl-2-oxobutanoic acid. (R)-2,3-Dihydroxy-3-methylbutanoate <=> 3-Methyl-2-oxobutanoic acid + H2O (R04441, EC 4.2.1.9). Catalysed by dihydroxy-acid dehydratase: ilvD (PU634_15575), ilvD (PU634_16025).
(5) 3-Methyl-2-oxobutanoic acid <=> L-Valine. L-Valine + 2-Oxoglutarate <=> 3-Methyl-2-oxobutanoic acid + L-Glutamate (R01214, EC 2.6.1.42). Catalysed by branched-chain amino acid aminotransferase: PU634_16020.
(6) New starting compound: 2-Oxobutanoate => (S)-2-Aceto-2-hydroxybutanoate. Pyruvate + 2-Oxobutanoate <=> (S)-2-Aceto-2-hydroxybutanoate + CO2 (R08648, EC 2.2.1.6). Catalysed by acetolactate synthase I/II/III large subunit: PU634_00885, ilvG; acetolactate synthase I/III small subunit: ilvN; acetolactate synthase II small subunit: ilvM.
(7) (S)-2-Aceto-2-hydroxybutanoate <=> (R)-3-Hydroxy-3-methyl-2-oxopentanoate (R05069, EC 1.1.1.86). Catalysed by ketol-acid reductoisomerase: ilvC.
(8) (R)-3-Hydroxy-3-methyl-2-oxopentanoate => (R)-2,3-Dihydroxy-3-methylpentanoate. (R)-2,3-Dihydroxy-3-methylpentanoate + NADP+ <=> (R)-3-Hydroxy-3-methyl-2-oxopentanoate + NADPH + H+ (R05068, EC 1.1.1.86). Catalysed by ketol-acid reductoisomerase: ilvC.
(9) (R)-2,3-Dihydroxy-3-methylpentanoate => (S)-3-Methyl-2-oxopentanoic acid. (R)-2,3-Dihydroxy-3-methylpentanoate <=> (S)-3-Methyl-2-oxopentanoic acid + H2O (R05070, EC 4.2.1.9). Catalysed by dihydroxy-acid dehydratase: ilvD.
(10) (S)-3-Methyl-2-oxopentanoic acid <=> L-Isoleucine. L-Isoleucine + 2-Oxoglutarate <=> (S)-3-Methyl-2-oxopentanoic acid + L-Glutamate (R02199, EC 2.6.1.42). Catalysed by branched-chain amino acid aminotransferase: PU634_16020.

## Lysine biosynthesis, succinyl-DAP pathway, aspartate => lysine (module M00016, complete in this genome)
(1) L-Aspartate => 4-Phospho-L-aspartate. ATP + L-Aspartate <=> ADP + 4-Phospho-L-aspartate (R00480, EC 2.7.2.4). Catalysed by aspartate kinase: PU634_06030, lysC (PU634_09125); bifunctional aspartokinase / homoserine dehydrogenase 1: thrA (PU634_09965); bifunctional aspartokinase / homoserine dehydrogenase 2: metL (PU634_17010).
(2) 4-Phospho-L-aspartate => L-Aspartate 4-semialdehyde. L-Aspartate 4-semialdehyde + Orthophosphate + NADP+ <=> 4-Phospho-L-aspartate + NADPH + H+ (R02291, EC 1.2.1.11). Catalysed by aspartate-semialdehyde dehydrogenase: asd (PU634_02790).
(3) L-Aspartate 4-semialdehyde => (2S,4S)-4-Hydroxy-2,3,4,5-tetrahydrodipicolinate. L-Aspartate 4-semialdehyde + Pyruvate <=> (2S,4S)-4-Hydroxy-2,3,4,5-tetrahydrodipicolinate + H2O (R10147, EC 4.3.3.7). Catalysed by 4-hydroxy-tetrahydrodipicolinate synthase: PU634_04715, PU634_12115, dapA (PU634_13445).
(4) (2S,4S)-4-Hydroxy-2,3,4,5-tetrahydrodipicolinate => 2,3,4,5-Tetrahydrodipicolinate. 2,3,4,5-Tetrahydrodipicolinate + NAD+ + H2O <=> (2S,4S)-4-Hydroxy-2,3,4,5-tetrahydrodipicolinate + NADH + H+ (R04198, EC 1.17.1.8). Catalysed by 4-hydroxy-tetrahydrodipicolinate reductase: dapB (PU634_09435). Alternatively: 2,3,4,5-Tetrahydrodipicolinate + NADP+ + H2O <=> (2S,4S)-4-Hydroxy-2,3,4,5-tetrahydrodipicolinate + NADPH + H+ (R04199, EC 1.17.1.8). Catalysed by 4-hydroxy-tetrahydrodipicolinate reductase: dapB.
(5) 2,3,4,5-Tetrahydrodipicolinate => N-Succinyl-2-L-amino-6-oxoheptanedioate. Succinyl-CoA + 2,3,4,5-Tetrahydrodipicolinate + H2O <=> CoA + N-Succinyl-2-L-amino-6-oxoheptanedioate (R04365, EC 2.3.1.117). Catalysed by 2,3,4,5-tetrahydropyridine-2,6-dicarboxylate N-succinyltransferase: dapD (PU634_03535).
(6) N-Succinyl-2-L-amino-6-oxoheptanedioate => N-Succinyl-LL-2,6-diaminoheptanedioate. N-Succinyl-LL-2,6-diaminoheptanedioate + 2-Oxoglutarate <=> N-Succinyl-2-L-amino-6-oxoheptanedioate + L-Glutamate (R04475, EC 2.6.1.17). Catalysed by acetylornithine/N-succinyldiaminopimelate aminotransferase: PU634_02410.
(7) N-Succinyl-LL-2,6-diaminoheptanedioate => LL-2,6-Diaminoheptanedioate. N-Succinyl-LL-2,6-diaminoheptanedioate + H2O <=> Succinate + LL-2,6-Diaminoheptanedioate (R02734, EC 3.5.1.18). Catalysed by succinyl-diaminopimelate desuccinylase: dapE (PU634_05545).
(8) LL-2,6-Diaminoheptanedioate <=> meso-2,6-Diaminoheptanedioate (R02735, EC 5.1.1.7). Catalysed by diaminopimelate epimerase: dapF (PU634_16085).
(9) meso-2,6-Diaminoheptanedioate => L-Lysine. meso-2,6-Diaminoheptanedioate <=> L-Lysine + CO2 (R00451, EC 4.1.1.20). Catalysed by diaminopimelate decarboxylase: PU634_12755, lysA (PU634_16080).

## Methionine biosynthesis, aspartate => homoserine => methionine (module M00017, complete in this genome)
(1) L-Aspartate => 4-Phospho-L-aspartate. Reaction R00480 (PU634_06030, lysC, thrA, metL), as in step 1 of module M00016.
(2) 4-Phospho-L-aspartate => L-Aspartate 4-semialdehyde. Reaction R02291 (asd), as in step 2 of module M00016.
(3) L-Aspartate 4-semialdehyde => L-Homoserine. L-Homoserine + NAD+ <=> L-Aspartate 4-semialdehyde + NADH + H+ (R01773, EC 1.1.1.3). Catalysed by bifunctional aspartokinase / homoserine dehydrogenase 1: thrA; bifunctional aspartokinase / homoserine dehydrogenase 2: metL. Alternatively: L-Homoserine + NADP+ <=> L-Aspartate 4-semialdehyde + NADPH + H+ (R01775, EC 1.1.1.3). Catalysed by bifunctional aspartokinase / homoserine dehydrogenase 1: thrA; bifunctional aspartokinase / homoserine dehydrogenase 2: metL.
(4) L-Homoserine => O-Succinyl-L-homoserine. Succinyl-CoA + L-Homoserine <=> CoA + O-Succinyl-L-homoserine (R01777, EC 2.3.1.46). Catalysed by homoserine O-succinyltransferase/O-acetyltransferase: metA (PU634_14010).
(5) O-Succinyl-L-homoserine => L-Cystathionine. O-Succinyl-L-homoserine + L-Cysteine <=> L-Cystathionine + Succinate (R03260, EC 2.5.1.48). Catalysed by cystathionine gamma-synthase: metB (PU634_17005).
(6) From the product of step 3: L-Homoserine => O-Phospho-L-homoserine. ATP + L-Homoserine <=> ADP + O-Phospho-L-homoserine (R01771, EC 2.7.1.39). Catalysed by homoserine kinase: thrB (PU634_09960).
(7) O-Phospho-L-homoserine => L-Cystathionine. Reaction R13363. No gene is listed for this step.
(8) L-Cystathionine => L-Homocysteine. L-Cystathionine + H2O <=> L-Homocysteine + Ammonia + Pyruvate (R01286, EC 4.4.1.13). Catalysed by cysteine-S-conjugate beta-lyase: PU634_06345.
(9) L-Homocysteine => L-Methionine. 5-Methyltetrahydrofolate + L-Homocysteine <=> Tetrahydrofolate + L-Methionine (R00946, EC 2.1.1.13). Catalysed by 5-methyltetrahydrofolate--homocysteine methyltransferase: metH (PU634_13990). Alternatively: 5-Methyltetrahydropteroyltri-L-glutamate + L-Homocysteine <=> Tetrahydropteroyltri-L-glutamate + L-Methionine (R04405, EC 2.1.1.14). Catalysed by 5-methyltetrahydropteroyltriglutamate--homocysteine methyltransferase: PU634_07735.

## Histidine biosynthesis, PRPP => histidine (module M00026, complete in this genome)
(1) 5-Phospho-alpha-D-ribose 1-diphosphate => 1-(5-Phospho-D-ribosyl)-ATP. 1-(5-Phospho-D-ribosyl)-ATP + Diphosphate <=> ATP + 5-Phospho-alpha-D-ribose 1-diphosphate (R01071, EC 2.4.2.17). Catalysed by ATP phosphoribosyltransferase: hisG (PU634_07475).
(2) 1-(5-Phospho-D-ribosyl)-ATP => Phosphoribosyl-AMP. 1-(5-Phospho-D-ribosyl)-ATP + H2O <=> Phosphoribosyl-AMP + Diphosphate (R04035, EC 3.6.1.31). Catalysed by phosphoribosyl-AMP cyclohydrolase / phosphoribosyl-ATP pyrophosphohydrolase: hisIE (PU634_07510).
(3) Phosphoribosyl-AMP => 5-(5-Phospho-D-ribosylaminoformimino)-1-(5-phosphoribosyl)-imidazole-4-carboxamide. Phosphoribosyl-AMP + H2O <=> 5-(5-Phospho-D-ribosylaminoformimino)-1-(5-phosphoribosyl)-imidazole-4-carboxamide (R04037, EC 3.5.4.19). Catalysed by phosphoribosyl-AMP cyclohydrolase / phosphoribosyl-ATP pyrophosphohydrolase: hisIE.
(4) 5-(5-Phospho-D-ribosylaminoformimino)-1-(5-phosphoribosyl)-imidazole-4-carboxamide <=> N-(5'-Phospho-D-1'-ribulosylformimino)-5-amino-1-(5''-phospho-D-ribosyl)-4-imidazolecarboxamide (R04640, EC 5.3.1.16). Catalysed by phosphoribosylformimino-5-aminoimidazole carboxamide ribotide isomerase: hisA (PU634_07500).
(5) N-(5'-Phospho-D-1'-ribulosylformimino)-5-amino-1-(5''-phospho-D-ribosyl)-4-imidazolecarboxamide => D-erythro-1-(Imidazol-4-yl)glycerol 3-phosphate. N-(5'-Phospho-D-1'-ribulosylformimino)-5-amino-1-(5''-phospho-D-ribosyl)-4-imidazolecarboxamide + L-Glutamine <=> D-erythro-1-(Imidazol-4-yl)glycerol 3-phosphate + 1-(5'-Phosphoribosyl)-5-amino-4-imidazolecarboxamide + L-Glutamate (R04558, EC 4.3.2.10). Catalysed by imidazole glycerol-phosphate synthase subunit HisF: hisF (PU634_07505); imidazole glycerol-phosphate synthase subunit HisH: hisH (PU634_07495).
(6) D-erythro-1-(Imidazol-4-yl)glycerol 3-phosphate => 3-(Imidazol-4-yl)-2-oxopropyl phosphate. D-erythro-1-(Imidazol-4-yl)glycerol 3-phosphate <=> 3-(Imidazol-4-yl)-2-oxopropyl phosphate + H2O (R03457, EC 4.2.1.19). Catalysed by imidazoleglycerol-phosphate dehydratase / histidinol-phosphatase: hisB (PU634_07490).
(7) 3-(Imidazol-4-yl)-2-oxopropyl phosphate => L-Histidinol phosphate. L-Histidinol phosphate + 2-Oxoglutarate <=> 3-(Imidazol-4-yl)-2-oxopropyl phosphate + L-Glutamate (R03243, EC 2.6.1.9). Catalysed by histidinol-phosphate aminotransferase: hisC (PU634_06190), hisC (PU634_07485).
(8) L-Histidinol phosphate => L-Histidinol. L-Histidinol phosphate + H2O <=> L-Histidinol + Orthophosphate (R03013, EC 3.1.3.15). Catalysed by imidazoleglycerol-phosphate dehydratase / histidinol-phosphatase: hisB.
(9) L-Histidinol => L-Histidinal. L-Histidinol + NAD+ <=> L-Histidinal + NADH + H+ (R03012, EC 1.1.1.23). Catalysed by histidinol dehydrogenase: hisD (PU634_07480).
(10) L-Histidinal => L-Histidine. L-Histidinal + H2O + NAD+ <=> L-Histidine + NADH + H+ (R01163, EC 1.1.1.23). Catalysed by histidinol dehydrogenase: hisD.

## Shikimate pathway, phosphoenolpyruvate + erythrose-4P => chorismate (module M00022, complete in this genome)
(1) Phosphoenolpyruvate + D-Erythrose 4-phosphate => 2-Dehydro-3-deoxy-D-arabino-heptonate 7-phosphate. Phosphoenolpyruvate + D-Erythrose 4-phosphate + H2O <=> 2-Dehydro-3-deoxy-D-arabino-heptonate 7-phosphate + Orthophosphate (R01826, EC 2.5.1.54). Catalysed by 3-deoxy-7-phosphoheptulonate synthase: PU634_03310, PU634_05340, aroG (PU634_11475).
(2) 2-Dehydro-3-deoxy-D-arabino-heptonate 7-phosphate => 3-Dehydroquinate. 2-Dehydro-3-deoxy-D-arabino-heptonate 7-phosphate <=> 3-Dehydroquinate + Orthophosphate (R03083, EC 4.2.3.4). Catalysed by 3-dehydroquinate synthase: aroB (PU634_02020).
(3) 3-Dehydroquinate => 3-Dehydroshikimate. 3-Dehydroquinate <=> 3-Dehydroshikimate + H2O (R03084, EC 4.2.1.10). Catalysed by 3-dehydroquinate dehydratase II: aroQ (PU634_11845).
(4) 3-Dehydroshikimate => Shikimate. Shikimate + NADP+ <=> 3-Dehydroshikimate + NADPH + H+ (R02413, EC 1.1.1.25). Catalysed by shikimate dehydrogenase: aroE (PU634_00795).
(5) Shikimate => Shikimate 3-phosphate. ATP + Shikimate <=> ADP + Shikimate 3-phosphate (R02412, EC 2.7.1.71). Catalysed by shikimate kinase: aroK (PU634_02015).
(6) Shikimate 3-phosphate => 5-O-(1-Carboxyvinyl)-3-phosphoshikimate. Phosphoenolpyruvate + Shikimate 3-phosphate <=> Orthophosphate + 5-O-(1-Carboxyvinyl)-3-phosphoshikimate (R03460, EC 2.5.1.19). Catalysed by 3-phosphoshikimate 1-carboxyvinyltransferase: aroA (PU634_06195).
(7) 5-O-(1-Carboxyvinyl)-3-phosphoshikimate => Chorismate. 5-O-(1-Carboxyvinyl)-3-phosphoshikimate <=> Chorismate + Orthophosphate (R01714, EC 4.2.3.5). Catalysed by chorismate synthase: aroC (PU634_06670).

## Tryptophan biosynthesis, chorismate => tryptophan (module M00023, complete in this genome)
(1) Chorismate => Anthranilate. Chorismate + Ammonia <=> Anthranilate + Pyruvate + H2O (R00985, EC 4.1.3.27). Catalysed by anthranilate synthase component I: PU634_09735; anthranilate synthase component II: PU634_09740. Alternatively: Chorismate + L-Glutamine <=> Anthranilate + Pyruvate + L-Glutamate (R00986, EC 4.1.3.27). Catalysed by anthranilate synthase component I: PU634_09735; anthranilate synthase component II: PU634_09740.
(2) Anthranilate => N-(5-Phospho-D-ribosyl)anthranilate. N-(5-Phospho-D-ribosyl)anthranilate + Diphosphate <=> Anthranilate + 5-Phospho-alpha-D-ribose 1-diphosphate (R01073, EC 2.4.2.18). Catalysed by anthranilate phosphoribosyltransferase: trpD (PU634_09745).
(3) N-(5-Phospho-D-ribosyl)anthranilate <=> 1-(2-Carboxyphenylamino)-1-deoxy-D-ribulose 5-phosphate (R03509, EC 5.3.1.24). Catalysed by indole-3-glycerol phosphate synthase / phosphoribosylanthranilate isomerase: trpCF (PU634_09750).
(4) 1-(2-Carboxyphenylamino)-1-deoxy-D-ribulose 5-phosphate => Indoleglycerol phosphate. 1-(2-Carboxyphenylamino)-1-deoxy-D-ribulose 5-phosphate <=> Indoleglycerol phosphate + CO2 + H2O (R03508, EC 4.1.1.48). Catalysed by indole-3-glycerol phosphate synthase / phosphoribosylanthranilate isomerase: trpCF.
(5) Indoleglycerol phosphate => L-Tryptophan. L-Serine + Indoleglycerol phosphate <=> L-Tryptophan + D-Glyceraldehyde 3-phosphate + H2O (R02722, EC 4.2.1.20). Catalysed by tryptophan synthase alpha chain: trpA (PU634_09760); tryptophan synthase beta chain: trpB (PU634_09755), trpB (PU634_16670).

## Glycolysis, core module involving three-carbon compounds (module M00002, complete in this genome)
(1) Glycerone phosphate <=> D-Glyceraldehyde 3-phosphate. D-Glyceraldehyde 3-phosphate <=> Glycerone phosphate (R01015, EC 5.3.1.1). Catalysed by triosephosphate isomerase (TIM): tpiA (PU634_06915).
(2) D-Glyceraldehyde 3-phosphate <=> 3-Phospho-D-glyceroyl phosphate. D-Glyceraldehyde 3-phosphate + Orthophosphate + NAD+ <=> 3-Phospho-D-glyceroyl phosphate + NADH + H+ (R01061, EC 1.2.1.12). Catalysed by glyceraldehyde 3-phosphate dehydrogenase (phosphorylating): PU634_09545, gap (PU634_09555).
(3) 3-Phospho-D-glyceroyl phosphate <=> 3-Phospho-D-glycerate. ATP + 3-Phospho-D-glycerate <=> ADP + 3-Phospho-D-glyceroyl phosphate (R01512, EC 2.7.2.3). Catalysed by phosphoglycerate kinase: PU634_10670.
(4) 3-Phospho-D-glycerate <=> 2-Phospho-D-glycerate. 2-Phospho-D-glycerate <=> 3-Phospho-D-glycerate (R01518, EC 5.4.2.12). Catalysed by 2,3-bisphosphoglycerate-independent phosphoglycerate mutase: gpmM (PU634_15010).
(5) 2-Phospho-D-glycerate <=> Phosphoenolpyruvate. 2-Phospho-D-glycerate <=> Phosphoenolpyruvate + H2O (R00658, EC 4.2.1.11). Catalysed by enolase 1/2/3: eno (PU634_01785).
(6) Phosphoenolpyruvate => Pyruvate. ATP + Pyruvate <=> ADP + Phosphoenolpyruvate (R00200, EC 2.7.1.40). Catalysed by pyruvate kinase: pyk (PU634_06530).

## Ornithine biosynthesis, glutamate => ornithine (module M00028, complete in this genome)
(1) L-Glutamate => N-Acetyl-L-glutamate. Acetyl-CoA + L-Glutamate <=> CoA + N-Acetyl-L-glutamate (R00259, EC 2.3.1.1). Catalysed by amino-acid N-acetyltransferase: argA (PU634_09120).
(2) N-Acetyl-L-glutamate => N-Acetyl-L-glutamate 5-phosphate. ATP + N-Acetyl-L-glutamate <=> ADP + N-Acetyl-L-glutamate 5-phosphate (R02649, EC 2.7.2.8). Catalysed by acetylglutamate kinase: argB (PU634_17065).
(3) N-Acetyl-L-glutamate 5-phosphate => N-Acetyl-L-glutamate 5-semialdehyde. N-Acetyl-L-glutamate 5-semialdehyde + Orthophosphate + NADP+ <=> N-Acetyl-L-glutamate 5-phosphate + NADPH + H+ (R03443, EC 1.2.1.38). Catalysed by N-acetyl-gamma-glutamyl-phosphate reductase: argC (PU634_17060).
(4) N-Acetyl-L-glutamate 5-semialdehyde => N-Acetylornithine. N-Acetylornithine + 2-Oxoglutarate <=> N-Acetyl-L-glutamate 5-semialdehyde + L-Glutamate (R02283, EC 2.6.1.11). Catalysed by acetylornithine/N-succinyldiaminopimelate aminotransferase: PU634_02410.
(5) N-Acetylornithine => L-Ornithine. N-Acetylornithine + H2O <=> Acetate + L-Ornithine (R00669, EC 3.5.1.16). Catalysed by acetylornithine deacetylase: argE (PU634_17055).

## Pentose phosphate pathway, non-oxidative phase, fructose-6P => ribose-5P (module M00007, complete in this genome)
(1) D-Fructose 6-phosphate + D-Glyceraldehyde 3-phosphate <=> D-Erythrose 4-phosphate + D-Xylulose 5-phosphate (R01067, EC 2.2.1.1). Catalysed by transketolase: tkt (PU634_05415).
(2) D-Erythrose 4-phosphate + D-Fructose 6-phosphate <=> Sedoheptulose 7-phosphate + D-Glyceraldehyde 3-phosphate. Sedoheptulose 7-phosphate + D-Glyceraldehyde 3-phosphate <=> D-Erythrose 4-phosphate + D-Fructose 6-phosphate (R08575, EC 2.2.1.2). Catalysed by transaldolase: tal (PU634_04015).
(3) Sedoheptulose 7-phosphate + D-Glyceraldehyde 3-phosphate <=> D-Ribose 5-phosphate + D-Xylulose 5-phosphate (R01641, EC 2.2.1.1). Catalysed by transketolase: tkt.
(4) D-Xylulose 5-phosphate <=> D-Ribulose 5-phosphate. D-Ribulose 5-phosphate <=> D-Xylulose 5-phosphate (R01529, EC 5.1.3.1). Catalysed by ribulose-phosphate 3-epimerase: rpe (PU634_02045).
(5) D-Ribulose 5-phosphate <=> D-Ribose 5-phosphate. D-Ribose 5-phosphate <=> D-Ribulose 5-phosphate (R01056, EC 5.3.1.6). Catalysed by ribose 5-phosphate isomerase A: rpiA (PU634_09915).

## Citrate cycle, first carbon oxidation, oxaloacetate => 2-oxoglutarate (module M00010, complete in this genome)
(1) Oxaloacetate + Acetyl-CoA => Citrate. Citrate + CoA <=> Acetyl-CoA + H2O + Oxaloacetate (R00351, EC 2.3.3.1, 2.3.3.5). Catalysed by citrate synthase: PU634_08370; 2-methylcitrate synthase: prpC (PU634_05735), prpC (PU634_07595).
(2) Citrate => Isocitrate. Citrate <=> cis-Aconitate + H2O (R01325, EC 4.2.1.3). Catalysed by aconitate hydratase: acnA (PU634_09940); aconitate hydratase 2 / 2-methylisocitrate dehydratase: acnB (PU634_01605). Then: Isocitrate <=> cis-Aconitate + H2O (R01900, EC 4.2.1.3). Catalysed by aconitate hydratase: acnA; aconitate hydratase 2 / 2-methylisocitrate dehydratase: acnB. Alternatively: Citrate <=> Isocitrate (R01324, EC 4.2.1.3). Catalysed by aconitate hydratase: acnA; aconitate hydratase 2 / 2-methylisocitrate dehydratase: acnB.
(3) Isocitrate => 2-Oxoglutarate. Isocitrate + NADP+ <=> Oxalosuccinate + NADPH + H+ (R01899, EC 1.1.1.42). Catalysed by isocitrate dehydrogenase: PU634_00445. Then: Oxalosuccinate <=> 2-Oxoglutarate + CO2 (R00268, EC 1.1.1.42). Catalysed by isocitrate dehydrogenase: PU634_00445. Alternatively: Isocitrate + NADP+ <=> 2-Oxoglutarate + CO2 + NADPH + H+ (R00267, EC 1.1.1.42). Catalysed by isocitrate dehydrogenase: PU634_00445. Alternatively: Isocitrate + NAD+ <=> 2-Oxoglutarate + CO2 + NADH + H+ (R00709, EC 1.1.1.41). Catalysed by isocitrate dehydrogenase (NAD+): PU634_03435.

## Serine biosynthesis, glycerate-3P => serine (module M00020, complete in this genome)
(1) 3-Phospho-D-glycerate <=> 3-Phosphonooxypyruvate. 3-Phospho-D-glycerate + NAD+ <=> 3-Phosphonooxypyruvate + NADH + H+ (R01513, EC 1.1.1.95). Catalysed by D-3-phosphoglycerate dehydrogenase / 2-oxoglutarate reductase: serA (PU634_03995).
(2) 3-Phosphonooxypyruvate <=> O-Phospho-L-serine. O-Phospho-L-serine + 2-Oxoglutarate <=> 3-Phosphonooxypyruvate + L-Glutamate (R04173, EC 2.6.1.52). Catalysed by phosphoserine aminotransferase: serC (PU634_06185).
(3) O-Phospho-L-serine => L-Serine. O-Phospho-L-serine + H2O <=> L-Serine + Orthophosphate (R00582, EC 3.1.3.3). Catalysed by phosphoserine phosphatase: serB (PU634_12850).

## Tyrosine biosynthesis, chorismate => HPP => tyrosine (module M00025, complete in this genome)
(1) Chorismate <=> Prephenate (R01715, EC 5.4.99.5). Catalysed by chorismate mutase / prephenate dehydrogenase: tyrA (PU634_03315).
(2) Prephenate => 3-(4-Hydroxyphenyl)pyruvate. Prephenate + NAD+ <=> 3-(4-Hydroxyphenyl)pyruvate + CO2 + NADH + H+ (R01728, EC 1.3.1.12). Catalysed by chorismate mutase / prephenate dehydrogenase: tyrA.
(3) 3-(4-Hydroxyphenyl)pyruvate => L-Tyrosine. L-Tyrosine + 2-Oxoglutarate <=> 3-(4-Hydroxyphenyl)pyruvate + L-Glutamate (R00734, EC 2.6.1.57, 2.6.1.9). Catalysed by histidinol-phosphate aminotransferase: hisC; aromatic-amino-acid transaminase: PU634_07065.

## Proline biosynthesis, glutamate => proline (module M00015, complete in this genome)
(1) L-Glutamate => L-Glutamyl 5-phosphate. ATP + L-Glutamate <=> ADP + L-Glutamyl 5-phosphate (R00239, EC 2.7.2.11). Catalysed by glutamate 5-kinase: proB (PU634_11530).
(2) L-Glutamyl 5-phosphate => L-Glutamate 5-semialdehyde. L-Glutamate 5-semialdehyde + Orthophosphate + NADP+ <=> L-Glutamyl 5-phosphate + NADPH + H+ (R03313, EC 1.2.1.41). Catalysed by glutamate-5-semialdehyde dehydrogenase: PU634_11525.
(3) L-Glutamate 5-semialdehyde => (S)-1-Pyrroline-5-carboxylate. L-Glutamate 5-semialdehyde <=> (S)-1-Pyrroline-5-carboxylate + H2O (R03314). Non-enzymatic.
(4) (S)-1-Pyrroline-5-carboxylate => L-Proline. L-Proline + NADP+ <=> (S)-1-Pyrroline-5-carboxylate + NADPH + H+ (R01251, EC 1.5.1.2). Catalysed by pyrroline-5-carboxylate reductase: proC (PU634_01420), proC (PU634_07715), PU634_12085.

## Arginine biosynthesis, ornithine => arginine (module M00844, complete in this genome)
(1) Carbamoyl phosphate + L-Ornithine => L-Citrulline. Carbamoyl phosphate + L-Ornithine <=> Orthophosphate + L-Citrulline (R01398, EC 2.1.3.3). Catalysed by ornithine carbamoyltransferase: PU634_17070.
(2) L-Citrulline + L-Aspartate => N-(L-Arginino)succinate. ATP + L-Citrulline + L-Aspartate <=> AMP + Diphosphate + N-(L-Arginino)succinate (R01954, EC 6.3.4.5). Catalysed by argininosuccinate synthase: PU634_17075.
(3) N-(L-Arginino)succinate => L-Arginine + Fumarate. N-(L-Arginino)succinate <=> Fumarate + L-Arginine (R01086, EC 4.3.2.1). Catalysed by argininosuccinate lyase: argH (PU634_17080).

## Cysteine biosynthesis, serine => cysteine (module M00021, complete in this genome)
(1) L-Serine => O-Acetyl-L-serine. L-Serine + Acetyl-CoA <=> O-Acetyl-L-serine + CoA (R00586, EC 2.3.1.30). Catalysed by serine O-acetyltransferase: cysE (PU634_14680).
(2) O-Acetyl-L-serine + Hydrogen sulfide => L-Cysteine. O-Acetyl-L-serine + Hydrogen sulfide <=> L-Cysteine + Acetate (R00897, EC 2.5.1.47). Catalysed by cysteine synthase: cysK (PU634_03035), PU634_09335.

## Isoleucine biosynthesis, pyruvate => 2-oxobutanoate (module M00535, partly present)
(1) Pyruvate => (R)-2-Methylmalate. Reaction R07399. No gene is listed for this step.
(2) (R)-2-Methylmalate => 2-Methylmaleate. (R)-2-Methylmalate <=> 2-Methylmaleate + H2O (R03896, EC 4.2.1.35). Catalysed by 3-isopropylmalate/(R)-2-methylmalate dehydratase large subunit: leuC (PU634_00870); 3-isopropylmalate/(R)-2-methylmalate dehydratase small subunit: leuD (PU634_00865).
(3) 2-Methylmaleate => D-erythro-3-Methylmalate. 2-Methylmaleate + H2O <=> D-erythro-3-Methylmalate (R03898, EC 4.2.1.35). Catalysed by 3-isopropylmalate/(R)-2-methylmalate dehydratase large subunit: leuC; 3-isopropylmalate/(R)-2-methylmalate dehydratase small subunit: leuD.
(4) D-erythro-3-Methylmalate => 2-Oxobutanoate. 2-Oxobutanoate + CO2 + NADH + H+ <=> D-erythro-3-Methylmalate + NAD+ (R00994, EC 1.1.1.85). Catalysed by 3-isopropylmalate dehydrogenase: leuB (PU634_00875).

## Cysteine biosynthesis, methionine => cysteine (module M00609, partly present)
(1) L-Methionine => S-Adenosyl-L-methionine. Orthophosphate + Diphosphate + S-Adenosyl-L-methionine <=> ATP + L-Methionine + H2O (R00177, EC 2.5.1.6). Catalysed by S-adenosylmethionine synthetase: metK (PU634_05410).
(2) S-Adenosyl-L-methionine => S-Adenosyl-L-homocysteine. Reaction R10404. No gene is listed for this step.
(3) S-Adenosyl-L-homocysteine => S-Ribosyl-L-homocysteine. S-Adenosyl-L-homocysteine + H2O <=> S-Ribosyl-L-homocysteine + Adenine (R00194, EC 3.2.2.9). Catalysed by adenosylhomocysteine nucleosidase: mtnN (PU634_14125).
(4) S-Ribosyl-L-homocysteine => L-Homocysteine. S-Ribosyl-L-homocysteine <=> (S)-4,5-Dihydroxypentane-2,3-dione + L-Homocysteine (R01291, EC 4.4.1.21). Catalysed by S-ribosylhomocysteine lyase: luxS (PU634_13110).
(5) L-Homocysteine => L-Cystathionine. Reaction R10305. No gene is listed for this step.
(6) L-Cystathionine => L-Cysteine. Reaction R01001. No gene is listed for this step.

## Formaldehyde assimilation, ribulose monophosphate pathway (module M00345, partly present)
(1) D-Ribulose 5-phosphate + Formaldehyde <=> D-arabino-Hex-3-ulose 6-phosphate. Reaction R05338. No gene is listed for this step.
(2) D-arabino-Hex-3-ulose 6-phosphate <=> D-Fructose 6-phosphate. Reaction R05339. No gene is listed for this step.
(3) D-Fructose 6-phosphate <=> D-Fructose 1,6-bisphosphate. ATP + D-Fructose 6-phosphate <=> ADP + D-Fructose 1,6-bisphosphate (R00756, EC 2.7.1.11). Catalysed by 6-phosphofructokinase 1: pfkA (PU634_06910).
(4) D-Fructose 1,6-bisphosphate <=> D-Glyceraldehyde 3-phosphate. D-Fructose 1,6-bisphosphate <=> Glycerone phosphate + D-Glyceraldehyde 3-phosphate (R01068, EC 4.1.2.13). Catalysed by fructose-bisphosphate aldolase, class II: fbaA (PU634_10665).

## Further reactions
N-Acetyl-L-citrulline => L-Citrulline. N-Acetyl-L-citrulline + H2O <=> Acetate + L-Citrulline (R09107, EC 3.5.1.16). Catalysed by acetylornithine deacetylase: argE.
L-Threonine => 2-Oxobutanoate. L-Threonine <=> 2-Oxobutanoate + Ammonia (R00996, EC 4.3.1.19). Catalysed by threonine dehydratase: ilvA (PU634_16030).
O-Phospho-L-homoserine => L-Threonine. O-Phospho-L-homoserine + H2O <=> L-Threonine + Orthophosphate (R01466, EC 4.2.3.1). Catalysed by threonine synthase: thrC (PU634_09955).
Phenylpyruvate => L-Phenylalanine. L-Phenylalanine + 2-Oxoglutarate <=> Phenylpyruvate + L-Glutamate (R00694, EC 2.6.1.57, 2.6.1.9). Catalysed by histidinol-phosphate aminotransferase: hisC; aromatic-amino-acid transaminase: PU634_07065.
Prephenate => L-Arogenate. Oxaloacetate + L-Arogenate <=> L-Aspartate + Prephenate (R01731, EC 2.6.1.57). Catalysed by aromatic-amino-acid transaminase: PU634_07065.
D-Ribose 5-phosphate => 5-Phospho-alpha-D-ribose 1-diphosphate. ATP + D-Ribose 5-phosphate <=> AMP + 5-Phospho-alpha-D-ribose 1-diphosphate (R01049, EC 2.7.6.1). Catalysed by ribose-phosphate pyrophosphokinase: PU634_11310, PU634_16825.
L-Aspartate 4-semialdehyde => L-2,4-Diaminobutanoate. L-Glutamate + L-Aspartate 4-semialdehyde <=> 2-Oxoglutarate + L-2,4-Diaminobutanoate (R06977, EC 2.6.1.76). Catalysed by diaminobutyrate-2-oxoglutarate transaminase: ectB (PU634_06020).
3-Methyl-2-oxobutanoic acid => alpha-Isopropylmalate. alpha-Isopropylmalate + CoA <=> Acetyl-CoA + 3-Methyl-2-oxobutanoic acid + H2O (R01213, EC 2.3.3.13). Catalysed by 2-isopropylmalate synthase: leuA (PU634_00880).
alpha-Isopropylmalate => (2R,3S)-3-Isopropylmalate. (2R,3S)-3-Isopropylmalate <=> alpha-Isopropylmalate (R10170, EC 4.2.1.33). Catalysed by 3-isopropylmalate/(R)-2-methylmalate dehydratase large subunit: leuC; 3-isopropylmalate/(R)-2-methylmalate dehydratase small subunit: leuD.
(2R,3S)-3-Isopropylmalate => 4-Methyl-2-oxopentanoate. (2R,3S)-3-Isopropylmalate + NAD+ <=> 4-Methyl-2-oxopentanoate + CO2 + NADH + H+ (R10052, EC 1.1.1.85). Catalysed by 3-isopropylmalate dehydrogenase: leuB.
L-Aspartate => L-Asparagine. ATP + L-Aspartate + Ammonia <=> AMP + Diphosphate + L-Asparagine (R00483, EC 6.3.1.1). Catalysed by aspartate--ammonia ligase: asnA (PU634_14475).
L-Aspartate => L-Asparagine. ATP + L-Aspartate + L-Glutamine + H2O <=> AMP + Diphosphate + L-Asparagine + L-Glutamate (R00578, EC 6.3.5.4). Catalysed by asparagine synthase (glutamine-hydrolysing): asnB (PU634_08240).
L-Glutamate => L-Glutamine. ATP + L-Glutamate + Ammonia <=> ADP + Orthophosphate + L-Glutamine (R00253, EC 6.3.1.2). Catalysed by glutamine synthetase: PU634_00585, PU634_09175, PU634_09180, glnA (PU634_16285).
L-Glutamine => L-Glutamate. 2 L-Glutamate + NADP+ <=> L-Glutamine + 2-Oxoglutarate + NADPH + H+ (R00114, EC 1.4.1.13). Catalysed by glutamate synthase (NADPH) large chain: gltB (PU634_14115); glutamate synthase (NADPH) small chain: PU634_14120.
Glycine <=> L-Serine. 5,10-Methylenetetrahydrofolate + Glycine + H2O <=> Tetrahydrofolate + L-Serine (R00945, EC 2.1.2.1). Catalysed by glycine hydroxymethyltransferase: PU634_04760, PU634_11800.
L-Serine => Pyruvate. L-Serine <=> Pyruvate + Ammonia (R00220, EC 4.3.1.17, 4.3.1.19). Catalysed by L-serine dehydratase: PU634_07920; threonine dehydratase: ilvA.
2-Oxoglutarate <=> L-Glutamate. L-Alanine + 2-Oxoglutarate <=> Pyruvate + L-Glutamate (R00258, EC 2.6.1.2). Catalysed by alanine-synthesizing transaminase: PU634_10875.
(S)-1-Pyrroline-5-carboxylate => L-Proline. L-Proline + NAD+ <=> (S)-1-Pyrroline-5-carboxylate + NADH + H+ (R01248, EC 1.5.1.2). Catalysed by pyrroline-5-carboxylate reductase: proC, PU634_12085.
O-Phospho-L-serine => L-Cysteine. O-Phospho-L-serine + Hydrogen sulfide <=> L-Cysteine + Orthophosphate (R07274, EC 2.5.1.47). Catalysed by cysteine synthase: cysK, PU634_09335.
L-Phenylalanine => L-Tyrosine. Tetrahydrobiopterin + L-Phenylalanine + Oxygen <=> Dihydrobiopterin + L-Tyrosine + H2O (R01795, EC 1.14.16.1). Catalysed by phenylalanine-4-hydroxylase: phhA (PU634_02270).
O-Acetyl-L-serine => S-Sulfo-L-cysteine. O-Acetyl-L-serine + Thiosulfate <=> S-Sulfo-L-cysteine + Acetate (R03132, EC 2.5.1.144). Catalysed by S-sulfo-L-cysteine synthase (O-acetyl-L-serine-dependent): cysM (PU634_15465).
L-Histidinol => L-Histidine. L-Histidinol + 2 NAD+ + H2O <=> L-Histidine + 2 NADH + 2 H+ (R01158, EC 1.1.1.23). Catalysed by histidinol dehydrogenase: hisD.
L-Leucine <=> 4-Methyl-2-oxopentanoate. L-Leucine + 2-Oxoglutarate <=> 4-Methyl-2-oxopentanoate + L-Glutamate (R01090, EC 2.6.1.42). Catalysed by branched-chain amino acid aminotransferase: PU634_16020.

## Modules complete in this genome
Valine/isoleucine biosynthesis, pyruvate => valine / 2-oxobutanoate => isoleucine (M00019)
Serine biosynthesis, glycerate-3P => serine (M00020)
Cysteine biosynthesis, serine => cysteine (M00021)
Shikimate pathway, phosphoenolpyruvate + erythrose-4P => chorismate (M00022)
Tryptophan biosynthesis, chorismate => tryptophan (M00023)
Tyrosine biosynthesis, chorismate => HPP => tyrosine (M00025)
Histidine biosynthesis, PRPP => histidine (M00026)
Ornithine biosynthesis, glutamate => ornithine (M00028)
Ectoine biosynthesis, aspartate => ectoine (M00033)
Citrate cycle, first carbon oxidation, oxaloacetate => 2-oxoglutarate (M00010)
Glycolysis, core module involving three-carbon compounds (M00002)
PRPP biosynthesis, ribose-5P => PRPP (M00005)
Pentose phosphate pathway, non-oxidative phase, fructose-6P => ribose-5P (M00007)
Proline biosynthesis, glutamate => proline (M00015)
Lysine biosynthesis, succinyl-DAP pathway, aspartate => lysine (M00016)
Methionine biosynthesis, aspartate => homoserine => methionine (M00017)
Threonine biosynthesis, aspartate => homoserine => threonine (M00018)
Isoleucine biosynthesis, threonine => 2-oxobutanoate => isoleucine (M00570)
Leucine biosynthesis, 2-oxoisovalerate => 2-oxoisocaproate (M00432)
Arginine biosynthesis, ornithine => arginine (M00844)
